Terpenoid backbone biosynthesis in Veillonella dispar
Subsystem of Veillonella_dispar (ChildrenGutMicrobialGEMs), a genome-scale metabolic model of Veillonella dispar. It holds 12 reactions.

1. isopentenyl-diphosphate:NAD(P)+ oxidoreductase (rxn04113), EC 1.17.1.2
   H+ + NADPH + 1-Hydroxy-2-methyl-2-butenyl 4-diphosphate -> H2O + NADP + Isopentenyldiphosphate  (cytosol)

2. di-trans,poly-cis-Decaprenyl-diphosphate:isopentenyl-diphosphate (rxn04308), EC 2.5.1.31
   7 Isopentenyldiphosphate + trans,trans,cis-Geranylgeranyl diphosphate -> 7 PPi + Bactoprenyl diphosphate  (cytosol)

3. Geranyl-diphosphate:isopentenyl-diphosphate geranyltrans-transferase (rxn01466), EC 2.5.1.1
   Isopentenyldiphosphate + Geranyldiphosphate -> PPi + Farnesyldiphosphate  (cytosol)

4. decaprenyl synthase (rxn10785), EC 2.5.1.91
   7 Isopentenyldiphosphate + Farnesyldiphosphate -> 7 PPi + all trans Decaprenyl diphosphate  (cytosol)
   Genes: unknown gene

5. Dimethylallyl-diphosphate:isopentenyl-diphosphate (rxn01213), EC 2.5.1.1
   Isopentenyldiphosphate + DMAPP -> PPi + Geranyldiphosphate  (cytosol)

6. dimethyallyl diphosphate:NADP+ oxidoreductase (rxn04996), EC 1.17.1.2
   H+ + NADPH + 1-Hydroxy-2-methyl-2-butenyl 4-diphosphate -> H2O + NADP + DMAPP  (cytosol)

7. 1-Deoxy-D-xylulose-5-phosphate isomeroreductase (rxn03958), EC 1.1.1.267
   NADP + 2-C-methyl-D-erythritol4-phosphate <-> H+ + NADPH + 1-deoxy-D-xylulose5-phosphate  (cytosol)

8. 1-hydroxy-2-methyl-2-(E)-butenyl 4-diphosphate reductase (ipdp) (rxn08756), EC 1.17.1.2
   H+ + NADH + 1-Hydroxy-2-methyl-2-butenyl 4-diphosphate -> H2O + NAD + Isopentenyldiphosphate  (cytosol)

9. 1-hydroxy-2-methyl-2-(E)-butenyl 4-diphosphate reductase (dmpp) (rxn08352), EC 1.17.1.2
   H+ + NADH + 1-Hydroxy-2-methyl-2-butenyl 4-diphosphate -> H2O + NAD + DMAPP  (cytosol)

10. CTP: 2-C-Methyl-D-erythritol 4-phosphate cytidylyltransferase (rxn03907), EC 2.7.7.60
   CTP + 2-C-methyl-D-erythritol4-phosphate <-> PPi + 4--cytidine5-diphospho-2-C-methyl-D-erythritol  (cytosol)

11. ATP: 4-(Cytidine 5'-diphospho)-2-C-methyl-D-erythritol (rxn03908), EC 2.7.1.148
   ATP + 4--cytidine5-diphospho-2-C-methyl-D-erythritol <-> ADP + 2-phospho-4--cytidine5-diphospho-2-C-methyl-D-erythritol  (cytosol)

12. 2-Phospho-4-(cytidine 5'-diphospho)-2-C-methyl-D-erythritol (rxn03910), EC 4.6.1.12
   2-phospho-4--cytidine5-diphospho-2-C-methyl-D-erythritol -> CMP + 2-C-methyl-D-erythritol2-4-cyclodiphosphate  (cytosol)
   Genes: unknown gene